Transport in Bacteroides stercoris ATCC 43183
Subsystem of . (ModelSEED/MicrobiomeNotebooks), a genome-scale metabolic model of Bacteroides stercoris ATCC 43183. It holds 77 reactions and 86 genes.
The model file names no subsystems; reactions are grouped by the subsystem or pathway that their identifiers have in BiGG, VMH, KEGG or MetaCyc, so a group may be only a fragment of its pathway.

reaction | equation | compartment | EC | gene rule | PMID
ADNt2r | H+ [extracellular] + Adenosine [extracellular] <=> H+ [cytosol] + Adenosine [cytosol] | several | - | PGJOII_07145 | -
Urea transport via facilitate diffusion | Urea [extracellular] <=> Urea [cytosol] | several | - | PGJOII_16665 | -
Lead (Pb+2) ABC transporter | H2O [cytosol] + ATP [cytosol] + Pb [cytosol] => ADP [cytosol] + Phosphate [cytosol] + H+ [cytosol] + Pb [extracellular] | several | - | PGJOII_00830 or PGJOII_13140 or PGJOII_15485 | -
phosphate ABC transporter permease protein | PPi [cytosol] + H+ [cytosol] => PPi [extracellular] + H+ [extracellular] | several | - | PGJOII_16915 | -
Cadmium-translocating P-type ATPase | H2O [cytosol] + ATP [cytosol] + Cd2+ [cytosol] => ADP [cytosol] + Phosphate [cytosol] + H+ [cytosol] + Cd2+ [extracellular] | several | 3.6.3.3, 3.6.3.46, 3.A.3.-.- | PGJOII_00830 or PGJOII_13140 or PGJOII_15485 | -
INSt2r | H+ [extracellular] + Inosine [extracellular] <=> H+ [cytosol] + Inosine [cytosol] | several | - | PGJOII_07145 | -
H2Ot5 | H2O [extracellular] <=> H2O [cytosol] | several | - | PGJOII_09310 | -
Transport of cytidine, extracellular | H+ [extracellular] + Cytidine [extracellular] <=> H+ [cytosol] + Cytidine [cytosol] | several | - | PGJOII_07145 | -
glycerol-3-phosphate transport in via proton symport | H+ [extracellular] + Glycerol-3-phosphate [extracellular] <=> H+ [cytosol] + Glycerol-3-phosphate [cytosol] | several | - | PGJOII_04810 or PGJOII_04930 | -
Transport of thymidine, extracellular | H+ [extracellular] + Thymidine [extracellular] <=> H+ [cytosol] + Thymidine [cytosol] | several | - | PGJOII_07145 | -
chromate transport out via proton antiport | H+ [extracellular] + chromate [cytosol] <=> H+ [cytosol] + chromate [extracellular] | several | 2.A.51.-.- | PGJOII_07455 or PGJOII_07460 | -
Ammonia transport via diffusion | NH3 [extracellular] <=> NH3 [cytosol] | several | - | PGJOII_11165 | -
potassium irreversible transport via proton symporter | H+ [extracellular] + K+ [extracellular] <=> H+ [cytosol] + K+ [cytosol] | several | 2.A.37.-.- | PGJOII_00375 or PGJOII_00370 | -
phosphate-transporting ATPase | H2O [cytosol] + ATP [cytosol] + Phosphate [extracellular] => ADP [cytosol] + 2 Phosphate [cytosol] + H+ [cytosol] | several | 3.6.3.27, 3.A.1.7.-, 7.3.2.1 | PGJOII_00485 or PGJOII_00490 or PGJOII_05440 or PGJOII_05450 or PGJOII_05700 or PGJOII_07125 or PGJOII_11280 or PGJOII_11735 or PGJOII_13935 or PGJOII_14130 | -
Transport of deoxyadenosine, extracellular | H+ [extracellular] + Deoxyadenosine [extracellular] <=> H+ [cytosol] + Deoxyadenosine [cytosol] | several | - | PGJOII_07145 or PGJOII_07145 | -
zinc transport via ABC system | H2O [cytosol] + ATP [cytosol] + Zn2+ [extracellular] => ADP [cytosol] + Phosphate [cytosol] + Zn2+ [cytosol] + H+ [cytosol] | several | 3.A.1.15.-, 7.2.2.s | PGJOII_03255 and PGJOII_00740 and PGJOII_03250 | -
Uridine permease | H+ [extracellular] + Uridine [extracellular] <=> H+ [cytosol] + Uridine [cytosol] | several | - | PGJOII_07145 | -
Transport of deoxycytidine, extracellular | H+ [extracellular] + Deoxycytidine [extracellular] <=> H+ [cytosol] + Deoxycytidine [cytosol] | several | - | PGJOII_07145 | -
Galactitol transport via PEP:Pyr PTS | Phosphoenolpyruvate [cytosol] + Dulcose [extracellular] <=> Pyruvate [cytosol] + Galactitol 1-phosphate [cytosol] | several | - | PGJOII_00320 | -
pyruvate reversible transport via proton symport | Pyruvate [extracellular] + H+ [extracellular] <=> Pyruvate [cytosol] + H+ [cytosol] | several | - | - | -
spermidine transport via ABC system | H2O [cytosol] + ATP [cytosol] + Spermidine [extracellular] => ADP [cytosol] + Phosphate [cytosol] + H+ [cytosol] + Spermidine [cytosol] | several | 3.6.3.31 | PGJOII_14070 and PGJOII_14075 and PGJOII_14070 and PGJOII_14080 and PGJOII_14085 | -
D-xylose transport in via proton symport | H+ [extracellular] + Xylose [extracellular] <=> H+ [cytosol] + Xylose [cytosol] | several | - | PGJOII_12030 | -
putrescine transport via ABC system | H2O [cytosol] + ATP [cytosol] + Putrescine [extracellular] => ADP [cytosol] + Phosphate [cytosol] + H+ [cytosol] + Putrescine [cytosol] | several | 3.6.3.31 | PGJOII_14070 and PGJOII_14075 and PGJOII_14070 and PGJOII_14080 and PGJOII_14085 | -
D-glucuronate transport via proton symport, reversible | H+ [extracellular] + Glucuronate [extracellular] <=> H+ [cytosol] + Glucuronate [cytosol] | several | 2.A.1.14.- | PGJOII_00330 | -
Xanthine ion-coupled transport | H+ [extracellular] + XAN [extracellular] <=> H+ [cytosol] + XAN [cytosol] | several | 2.A.40.-.- | PGJOII_12930 | -
NADH dehydrogenase (ubiquinone-8 & 3.5 protons) | NADH [cytosol] + 4.5 H+ [cytosol] + Ubiquinone-8 [cytosol] => NAD [cytosol] + 3.5 H+ [extracellular] + Ubiquinol-8 [cytosol] | several | 1.6.5.3 | PGJOII_00410 and PGJOII_00400 and PGJOII_00430 and PGJOII_00385 and PGJOII_00390 and PGJOII_00420 and PGJOII_00395 and PGJOII_00425 and PGJOII_00405 and PGJOII_00415 and PGJOII_00395 | -
D-galacturonate transport via proton symport, reversible | H+ [extracellular] + D-Galacturonate [extracellular] <=> H+ [cytosol] + D-Galacturonate [cytosol] | several | 2.A.1.14.- | PGJOII_00330 | -
D-galactose transport in via proton symport | H+ [extracellular] + Galactose [extracellular] <=> H+ [cytosol] + Galactose [cytosol] | several | - | PGJOII_12745 | -
Inorganic phosphate transporter | Phosphate [cytosol] + H+ [cytosol] => Phosphate [extracellular] + H+ [extracellular] | several | 2.A.20.-.- | PGJOII_16915 | -
Proton sodium antiport | H+ [cytosol] + Na+ [extracellular] <=> H+ [extracellular] + Na+ [cytosol] | several | - | PGJOII_12935 or PGJOII_04695 or PGJOII_07855 or PGJOII_11340 or PGJOII_12935 or PGJOII_07855 | -
phosphonate-transporting ATPase | H2O [cytosol] + ATP [cytosol] + Phosphonate [extracellular] => ADP [cytosol] + Phosphate [cytosol] + H+ [cytosol] + Phosphonate [cytosol] | several | 3.6.3.28, 7.3.2.2 | PGJOII_09895 and (PGJOII_09860 or PGJOII_11375) | -
manganese transport in via proton symport | Mn2+ [extracellular] + H+ [extracellular] => Mn2+ [cytosol] + H+ [cytosol] | several | 2.A.55.-.- | PGJOII_12960 | -
Guanosine ion-coupled transport | H+ [extracellular] + Guanosine [extracellular] <=> H+ [cytosol] + Guanosine [cytosol] | several | - | PGJOII_07145 | -
phosphate transport in/out via three Na+ symporter | Phosphate [extracellular] + 3 Na+ [extracellular] => Phosphate [cytosol] + 3 Na+ [cytosol] | several | 2.A.58.-.- | PGJOII_02250 | -
magnesium transport in/out via permease (no H+) | Mg [cytosol] <=> Mg [extracellular] | several | 1.A.35.-.- | PGJOII_00545 | -
sulfate transport in via proton symport | Sulfate [extracellular] + H+ [extracellular] <=> Sulfate [cytosol] + H+ [cytosol] | several | 2.A.53.-.- | PGJOII_03475 | -
Tetrathionate oxidase, cytochrome-c reducing | 4 Sulfate [cytosol] + 20 H+ [extracellular] + 7 Cytochrome c2+ [cytosol] => 10 H2O [cytosol] + Tetrathionate [cytosol] + 7 Cytochrome c3+ [cytosol] | several | - | - | -
Tetrathionate transport in via proton symport | H+ [extracellular] + Tetrathionate [extracellular] <=> H+ [cytosol] + Tetrathionate [cytosol] | several | - | - | -
Vitamin ABC transport | H2O [cytosol] + ATP [cytosol] + Vitamin B12 [extracellular] => ADP [cytosol] + Phosphate [cytosol] + H+ [cytosol] + Vitamin B12 [cytosol] | several | - | (PGJOII_10295 or PGJOII_13945 or PGJOII_14495) and (PGJOII_10305 or PGJOII_13935) and (PGJOII_10300 or PGJOII_13940 or PGJOII_14490) | -
Potassium uptake | K+ [cytosol] => K+ [extracellular] | several | 1.A.1.-.- | PGJOII_01250 or PGJOII_09315 | -
L-rhamnose transport via proton symport | H+ [extracellular] + L-Rhamnose [extracellular] <=> H+ [cytosol] + L-Rhamnose [cytosol] | several | - | PGJOII_05140 | -
L-lysine transport out via proton antiport reversible | L-Lysine [cytosol] + H+ [extracellular] => L-Lysine [extracellular] + H+ [cytosol] | several | - | PGJOII_07480 or PGJOII_04170 or PGJOII_04175 | -
adenine transport in via proton symport | H+ [extracellular] + Adenine [extracellular] <=> H+ [cytosol] + Adenine [cytosol] | several | - | PGJOII_07145 | -
Adenosylcobalamin transport via ABC system (periplasm) | H2O [cytosol] + ATP [cytosol] + Calomide [extracellular] => ADP [cytosol] + Phosphate [cytosol] + H+ [cytosol] + Calomide [cytosol] | several | 3.6.3.33 | (PGJOII_10295 or PGJOII_13945 or PGJOII_14495) and (PGJOII_10305 or PGJOII_13935) and (PGJOII_10300 or PGJOII_13940 or PGJOII_14490) | -
deoxyuridine transport in via proton symport (periplasm) | H+ [extracellular] + Deoxyuridine [extracellular] <=> H+ [cytosol] + Deoxyuridine [cytosol] | several | - | PGJOII_07145 | -
K(+)-importing ATPase | H2O [cytosol] + ATP [cytosol] + K+ [extracellular] => ADP [cytosol] + Phosphate [cytosol] + H+ [cytosol] + K+ [cytosol] | several | 3.6.3.10, 3.6.3.12, 7.2.2.d | PGJOII_05520 and PGJOII_05515 and PGJOII_05525 | -
Cob(1)alamin transport via ABC system (periplasm) | H2O [cytosol] + ATP [cytosol] + Cbl [extracellular] => ADP [cytosol] + Phosphate [cytosol] + H+ [cytosol] + Cbl [cytosol] | several | 3.6.3.33 | (PGJOII_10295 or PGJOII_13945 or PGJOII_14495) and (PGJOII_10305 or PGJOII_13935) and (PGJOII_10300 or PGJOII_13940 or PGJOII_14490) and (PGJOII_13950 or PGJOII_14505) | -
deoxyinosine transport in via proton symport (periplasm) | H+ [extracellular] + Deoxyinosine [extracellular] <=> H+ [cytosol] + Deoxyinosine [cytosol] | several | - | PGJOII_07145 | -
deoxyguanosine transport in via proton symport (periplasm) | H+ [extracellular] + Deoxyguanosine [extracellular] <=> H+ [cytosol] + Deoxyguanosine [cytosol] | several | - | PGJOII_07145 | -
hydrogenase (ubiquinone-8: 2 protons) (periplasm) | 2 H+ [cytosol] + H2 [cytosol] + Ubiquinone-8 [cytosol] => 2 H+ [extracellular] + Ubiquinol-8 [cytosol] | several | 1.18.99.1 | PGJOII_14105 | -
Chloride/proton antiport | H+ [cytosol] + 2 Cl- [extracellular] <=> H+ [extracellular] + 2 Cl- [cytosol] | several | - | PGJOII_14465 | -
chloride (Cl-1) transport via diffusion (extracellular to periplasm) | Cl- [extracellular] => Cl- [cytosol] | several | - | PGJOII_06560 | -
Mercury (Hg+2) ABC transporter (periplasm) | H2O [cytosol] + ATP [cytosol] + Hg2+ [cytosol] => ADP [cytosol] + Phosphate [cytosol] + H+ [cytosol] + Hg2+ [extracellular] | several | - | PGJOII_00830 or PGJOII_13140 or PGJOII_15485 | -
rxa45615_c | 2 H+ [cytosol] + 3 Na+ [cytosol] + 2 Reducedferredoxin [cytosol] + Methanophenazine [cytosol] <=> 2 H+ [extracellular] + 3 Na+ [extracellular] + 2 Oxidizedferredoxin [cytosol] + Dihydromethanophenazine [cytosol] | several | - | PGJOII_12560 or PGJOII_12565 or PGJOII_12575 or PGJOII_12555 or PGJOII_12580 or PGJOII_12570 | -
acetate reversible transport via proton symport | Acetate [extracellular] + H+ [extracellular] <=> Acetate [cytosol] + H+ [cytosol] | several | 2.A.1.13.- | - | -
formate transport in via proton symport | Formate [extracellular] + H+ [extracellular] <=> Formate [cytosol] + H+ [cytosol] | several | - | - | -
ATP phosphohydrolase (ferric-ion-transporting) | H2O [cytosol] + ATP [cytosol] + fe3 [extracellular] => ADP [cytosol] + Phosphate [cytosol] + H+ [cytosol] + fe3 [cytosol] | several | 3.6.3.30, 7.2.2.e | - | -
O2 transport via diffusion | O2 [extracellular] => O2 [cytosol] | several | - | - | -
Methanol diffusion | Methanol [extracellular] <=> Methanol [cytosol] | several | - | - | -
CO2 transporter via diffusion | CO2 [extracellular] <=> CO2 [cytosol] | several | - | - | -
ethanol transport via diffusion (extracellular to periplasm) | Ethanol [cytosol] <=> Ethanol [extracellular] | several | - | - | -
TrnRxn_cpd03662 | n-Butanol [cytosol] <=> n-Butanol [extracellular] | several | - | - | -
acetaldehyde transport via diffusion (extracellular to periplasm) | Acetaldehyde [cytosol] <=> Acetaldehyde [extracellular] | several | - | - | -
hydrogen transport via diffusion (extracellular to periplasm) | H2 [cytosol] <=> H2 [extracellular] | several | - | - | -
D-lactate transport via proton symport (periplasm) | H+ [extracellular] + D-Lactate [extracellular] <=> H+ [cytosol] + D-Lactate [cytosol] | several | - | - | -
(R)-Propane-1,2-diol transport via diffusion (extracellular to periplasm) | (R)-1,2-Propanediol [cytosol] <=> (R)-1,2-Propanediol [extracellular] | several | - | - | -
h2s transport (periplasm) | H2S [cytosol] <=> H2S [extracellular] | several | - | - | -
sulfite transport via diffusion (extracellular to periplasm) | Sulfite [cytosol] <=> Sulfite [extracellular] | several | - | - | -
thiosulfate transport via diffusion (extracellular to periplasm) | H2S2O3 [cytosol] <=> H2S2O3 [extracellular] | several | - | - | -
melibiose transport in via symport | H+ [extracellular] + Melibiose [extracellular] => H+ [cytosol] + Melibiose [cytosol] | several | - | - | -
Copper transport via ABC system | H2O [cytosol] + ATP [cytosol] + Cu2+ [extracellular] => ADP [cytosol] + Phosphate [cytosol] + Cu2+ [cytosol] + H+ [cytosol] | several | - | PGJOII_00830 or PGJOII_13140 or PGJOII_15485 | -
Copper-transporting ATPase | H2O [cytosol] + ATP [cytosol] + Cu2+ [cytosol] => ADP [cytosol] + Phosphate [cytosol] + Cu2+ [extracellular] + H+ [cytosol] | several | 3.6.3.-, 3.6.3.4, 3.A.3.-.- | PGJOII_00830 or PGJOII_13140 or PGJOII_15485 | -
iron (II) transport via ABC system | H2O [cytosol] + ATP [cytosol] + Fe2+ [extracellular] => ADP [cytosol] + Phosphate [cytosol] + H+ [cytosol] + Fe2+ [cytosol] | several | - | PGJOII_09595 | -
iron (II) transport via diffusion (extracellular to periplasm) | Fe2+ [cytosol] <=> Fe2+ [extracellular] | several | - | PGJOII_09595 or PGJOII_09595 | -
cytochrome-bd oxidase (2 protons translocated) | 0.5 O2 [cytosol] + 4 H+ [cytosol] + cytochrome-bd-red [cytosol] => H2O [cytosol] + 2 H+ [extracellular] + cytochrome-bd-ox [cytosol] | several | - | PGJOII_14100 and PGJOII_14105 | -
cytochrome-bd reductase (ubiquinol: 2 protons) | Ubiquinol-8 [cytosol] + cytochrome-bd-ox [cytosol] => 2 H+ [extracellular] + Ubiquinone-8 [cytosol] + cytochrome-bd-red [cytosol] | several | - | PGJOII_14100 and PGJOII_14105 | -
cytochrome-bd reductase (menaquinol: 2 protons) | Menaquinol 8 [cytosol] + cytochrome-bd-ox [cytosol] => 2 H+ [extracellular] + Menaquinone 8 [cytosol] + cytochrome-bd-red [cytosol] | several | - | PGJOII_14100 and PGJOII_14105 | -